One subsystem of Lactobacillus nagelii DSM 13675 (Tjmoutinho/Lactobacillus), a genome-scale metabolic model of Liquorilactobacillus nagelii DSM 13675: 14 reactions and 2 genes.
The model file names no subsystems; reactions are grouped by the subsystem or pathway that their identifiers have in BiGG, VMH, KEGG or MetaCyc, so a group may be only a fragment of its pathway.

- ATP + L-Glutamate + tRNA-Glu -> PPi + AMP + H+ + L-Glutamyl-tRNA-Glu in the cytosol. L-Glutamate:tRNA(Glu) ligase (AMP-forming) (EC 6.1.1.17, 6.1.1.24), encoded by 1122150_._3_._peg_._458.
- Protoporphyrin + Fe2+ <-> Heme + 2 H+ in the cytosol. protoheme ferro-lyase (protoporphyrin-forming) (EC 4.99.1.1), encoded by 1122150_._3_._peg_._497.
- ATP + H+ + Cobinamide -> Triphosphate + Adenosyl cobinamide in the cytosol. ATP:cobinamide Cobeta-adenosyltransferase (EC 2.5.1.17), no gene assigned.
- ATP + Adenosyl cobinamide -> ADP + H+ + Adenosyl cobinamide phosphate in the cytosol. Adenosyl cobinamide kinase (EC 2.7.1.156), no gene assigned.
- GTP + Adenosyl cobinamide phosphate -> PPi + H+ + Adenosylcobinamide-GDP in the cytosol. Adenosyl cobinamide phosphate guanyltransferase (EC 2.7.7.62), no gene assigned.
- alpha-Ribazole + Adenosylcobinamide-GDP -> H+ + GMP + Calomide in the cytosol. Adenosylcobalamin 5'-phosphate synthase (EC 2.7.8.26), no gene assigned.
- 6 H2O + 2 Protoporphyrin -> 3 O2 + 2 ProtoporphyrinogenIX in the cytosol. Protoporphyrinogen-IX:oxygen oxidoreductase (EC 1.3.3.4), no gene assigned.
- 2 H2O + 2 CO2 + ProtoporphyrinogenIX -> O2 + 2 H+ + CoproporphyrinogenIII in the cytosol. Coproporphyrinogen:oxygen oxidoreductase(decarboxylating) (EC 1.3.3.3), no gene assigned.
- 4 CO2 + CoproporphyrinogenIII -> 4 H+ + UroporphyrinogenIII in the cytosol. Uroporphyrinogen-III carboxy-lyase (EC 4.1.1.37), no gene assigned.
- 2 S-Adenosyl-L-methionine + UroporphyrinogenIII -> 2 S-Adenosyl-homocysteine + H+ + Precorrin 2 in the cytosol. S-Adenosyl-L-methionine:uroporphyrin-III C-methyltransferase (EC 2.1.1.107), no gene assigned.
- NAD + Precorrin 2 -> NADH + 2 H+ + Sirohydrochlorin in the cytosol. S-Adenosyl-L-methionine:uroporphyrin-III C-methyltransferase (EC 1.3.1.76), no gene assigned.
- Sirohydrochlorin + Fe2+ -> 2 H+ + Siroheme in the cytosol. S-Adenosyl-L-methionine:uroporphyrin-III C-methyltransferase (EC 4.99.1.4), no gene assigned.
- Nicotinate ribonucleotide + Dimethylbenzimidazole -> H+ + Niacin + alpha-Ribazole 5'-phosphate in the cytosol. Nicotinate-nucleotide:dimethylbenzimidazole phospho-D-ribosyltransferase (EC 2.4.2.21), no gene assigned.
- H2O + alpha-Ribazole 5'-phosphate -> Phosphate + alpha-Ribazole in the cytosol. alpha-ribazole 5-phosphate phosphatase (EC 3.1.3.73), no gene assigned.

Subsystem: Porphyrin and chlorophyll metabolism